Path2Models BMID000000141990: Monoterpenoid biosynthesis
Organism: Rhodococcus erythropolis (strain PR4 / NBRC 100887)
1 reaction and 4 genes.
The model assigns no subsystems; reactions are grouped by the KEGG pathway of their KEGG reaction, so a group may be only a fragment of its pathway. Arrows are two-way because the pipeline did not curate directions.

reaction | equation | compartment | EC | gene rule | PMID
(+)-trans-carveol: NAD+ oxidoreductase | H(+) + NADH(2-) + (S)-carvone ⇌ (1R,5S)-carveol + NAD(+) | intracellular | 1.1.1.275 | RER_04360 or MetaCyc_GHDE_444_MONOMER or MetaCyc_GHDE_445_MONOMER or MetaCyc_GHDE_1384_MONOMER | -

Genes: RER_04360, MetaCyc_GHDE_444_MONOMER, MetaCyc_GHDE_445_MONOMER, MetaCyc_GHDE_1384_MONOMER